GCA_013393365.1 (dienerlab/2026_strain_course): L-ornithine biosynthesis I
Organism: an organism or community that the file does not name
4 reactions and 4 genes.

reaction | equation | compartment | EC | gene rule | PMID
rxn01637_c0: N2-Acetyl-L-ornithine:2-oxoglutarate aminotransferase | 2-Oxoglutarate + N-Acetylornithine <-> L-Glutamate + 2-Acetamido-5-oxopentanoate | cytosol | 2.6.1.11 | AP022321_1_502 | -
rxn00192_c0: Acetyl-CoA:L-glutamate N-acetyltransferase | L-Glutamate + Acetyl-CoA -> H+ + CoA + N-Acetyl-L-glutamate | cytosol | 2.3.1.1 | AP022321_1_1549 | -
rxn01917_c0: ATP:N-acetyl-L-glutamate 5-phosphotransferase | ATP + N-Acetyl-L-glutamate <-> ADP + n-acetylglutamyl-phosphate | cytosol | 2.7.2.8 | AP022321_1_501 | -
rxn02465_c0: N-acetyl-L-glutamate-5-semialdehyde:NADP+ 5-oxidoreductase (phosphrylating) | Phosphate + NADP + 2-Acetamido-5-oxopentanoate <-> H+ + NADPH + n-acetylglutamyl-phosphate | cytosol | 1.2.1.38 | AP022321_1_500 | -

Genes: AP022321_1_1549, AP022321_1_502, AP022321_1_501, AP022321_1_500